One subsystem of Generated from BioCyc Pathway/Genome Database (bernardnguyen/RetSynth), a genome-scale metabolic model of an organism or community that the file does not name: 7 reactions.

reaction | equation | compartment | EC | gene rule | PMID
isorhamnetin 3-O-glucosyltransferase | isorhamnetin + UDP-alpha-D-glucose => isorhamnetin 3-O-glucoside + UDP | CCO-CYTOSOL | 2.4.1.- | - | -
RXN-13978 | isorhamnetin 3-O-glucoside + 4-coumaroyl-CoA => isorhamnetin 3-O-(3''-O-p-coumaroyl)-glucoside + CoA | CCO-CYTOSOL | 2.3.1.- | - | -
isorhamnetin 3-O-glucoside 4"-O-coumaryltransferase | isorhamnetin 3-O-glucoside + 4-coumaroyl-CoA => isorhamnetin 3-O-(4''-O-p-coumaroyl)-glucoside + CoA | CCO-CYTOSOL | 2.3.1.- | - | -
RXN-13980 | isorhamnetin 3-O-glucoside + feruloyl-CoA => isorhamnetin 3-O-(6''-O-feruloyl)-glucoside + CoA | CCO-CYTOSOL | 2.3.1.- | - | -
RXN-13982 | isorhamnetin 3-O-(6''-O-feruloyl)-glucoside + 4-coumaroyl-CoA => isorhamnetin 3-O-(3''-O-p-coumaroyl, 6''-O-feruloyl)-glucoside + CoA | CCO-CYTOSOL | 2.3.1.- | - | -
RXN-13979 | isorhamnetin 3-O-glucoside + 4-coumaroyl-CoA => isorhamnetin 3-O-(6''-O-p-coumaroyl)-glucoside + CoA | CCO-CYTOSOL | 2.3.1.- | - | -
RXN-13981 | isorhamnetin 3-O-(6''-O-p-coumaroyl)-glucoside + 4-coumaroyl-CoA => isorhamnetin 3-O-(3'',6''-O-di-p-coumaroyl)-glucoside + CoA | CCO-CYTOSOL | 2.3.1.- | - | -

Subsystem: flavonol acylglucoside biosynthesis II-isorhamnetin derivatives